Reactions with no subsystem in Komagataella phaffii GS115 (part 12 of 115)
Subsystem of modelPP_Hemoglobin (edkerk/pcSecYeastSpecies), a genome-scale metabolic model of Komagataella phaffii GS115. It holds 18080 reactions and 849 genes.

2157. nucleoside-diphosphatase (UDP)
   H2O + UDP => H+ + Phosphate + UMP  (cytoplasm)
   Genes: PAS_chr1-1_0063

2158. NAD synthase (nh3), nuclear
   ATP + Ammonium + Deamino-NAD+ => H+ + Diphosphate + AMP + NAD+  (nucleus)
   Genes: PAS_chr4_0233

2159. trans-pentaprenyltranstransferase, mitochondrial
   Isopentenyl diphosphate + All trans Pentaprenyl diphosphate => Diphosphate + all-trans-Hexaprenyl diphosphate  (mitochondrion)
   Genes: PAS_chr4_0819

2160. Hydroxybenzoate octaprenyltransferase, mitochondrial
   4-Hydroxybenzoate + all-trans-Hexaprenyl diphosphate => Diphosphate + 3-Hexaprenyl-4-hydroxybenzoate  (mitochondrion)
   Genes: PAS_chr3_0291

2161. 3-Hexaprenyl-4,5-dihydroxybenzoate hydroxylase, mitochondrial
   0.5 Oxygen + 3-Hexaprenyl-4-hydroxybenzoate => 3-Hexaprenyl-4,5-dihydroxybenzoate  (mitochondrion)
   Genes: PAS_chr2-2_0303

2162. S-adenosyl-L-methionine:3-hexaprenyl-4,5-dihydroxylate O-methyltransferase, mitochondrial
   S-Adenosyl-L-methionine + 3-Hexaprenyl-4,5-dihydroxybenzoate => H+ + S-Adenosyl-L-homocysteine + 3-Hexaprenyl-4-hydroxy-5-methoxybenzoate  (mitochondrion)
   Genes: PAS_chr3_0169

2163. S-Adenosyl-L-methionine:tRNA guanine N2-methyltransferase
   S-Adenosyl-L-homocysteine + tRNA containing N2-methylguanine => tRNA(Ala) + S-Adenosyl-L-methionine  (mitochondrion)
   Genes: PAS_chr2-1_0090

2164. S-Adenosyl-L-methionine:tRNA guanine N2-methyltransferase
   tRNA(Ala) + S-Adenosyl-L-methionine => S-Adenosyl-L-homocysteine + tRNA containing N2-methylguanine  (mitochondrion)
   Genes: PAS_chr2-1_0090

2165. S-Adenosyl-L-methionine:tRNA guanine N2-methyltransferase
   S-Adenosyl-L-homocysteine + tRNA containing N2-methylguanine => S-Adenosyl-L-methionine + tRNA guanine  (mitochondrion)
   Genes: PAS_chr2-1_0090

2166. S-Adenosyl-L-methionine:tRNA guanine N2-methyltransferase
   S-Adenosyl-L-methionine + tRNA guanine => S-Adenosyl-L-homocysteine + tRNA containing N2-methylguanine  (mitochondrion)
   Genes: PAS_chr2-1_0090

2167. 2-hexaprenyl-3-methyl-5-hydroxy-6-methoxy-1,4-benzoquinone methyltransferase, mitochondrial
   S-Adenosyl-L-methionine + 3-demethylubiquinol-6 => Ubiquinol-6 + S-Adenosyl-L-homocysteine  (mitochondrion)
   Genes: PAS_chr3_0169

2168. 2-hexaprenyl-6-methoxy-1,4-benzoquinone methyltransferase, mitochondrial
   S-Adenosyl-L-methionine + 2-Hexaprenyl-6-methoxy-1,4-benzoquinone => H+ + S-Adenosyl-L-homocysteine + 2-Hexaprenyl-3-methyl-6-methoxy-1,4-benzoquinone  (mitochondrion)
   Genes: PAS_chr2-1_0615

2169. 2-hexaprenyl-3-methyl-6-methoxy-1,4-benzoquinone monooxygenase, mitochondrial
   H+ + Oxygen + 2 NADPH + 2-Hexaprenyl-3-methyl-6-methoxy-1,4-benzoquinone => H2O + 2 NADP + 3-demethylubiquinol-6  (mitochondrion)
   Genes: PAS_chr1-1_0169

2170. 2-hexaprenyl-3-methyl-6-methoxy-1,4-benzoquinone monooxygenase, mitochondrial
   H+ + Oxygen + 2 NADPH + 2-Hexaprenyl-3-methyl-6-methoxy-1,4-benzoquinone => H2O + 2 NADP + 3-demethylubiquinol-6  (mitochondrion)
   Genes: PAS_chr2-2_0303

2171. 2-hexaprenyl-6-methoxy-1,4-benzoquinone methyltransferase, mitochondrial
   S-Adenosyl-L-methionine + 2-Hexaprenyl-6-methoxy-1,4-benzoquinone => H+ + S-Adenosyl-L-homocysteine + 2-Hexaprenyl-3-methyl-6-methoxy-1,4-benzoquinone  (mitochondrion)
   Genes: PAS_chr2-1_0763

2172. 2-hexaprenyl-6-methoxy-1,4-benzoquinone methyltransferase, mitochondrial
   S-Adenosyl-L-methionine + 2-Hexaprenyl-6-methoxy-1,4-benzoquinone => H+ + S-Adenosyl-L-homocysteine + 2-Hexaprenyl-3-methyl-6-methoxy-1,4-benzoquinone  (mitochondrion)
   Genes: PAS_chr1-1_0169

2173. phospholipase B (phosphatidylinositol), yeast-specific (extracellular)
   2 H2O + phosphatidyl-1D-myo-inositol, yeast-specific => 2 H+ + 2 Average fatty acid + sn-Glycero-3-phospho-1-inositol  (extracellular)
   Genes: PAS_chr4_0153

2174. glucan 1,4-alpha-glucosidase, vacuole
   H2O + Glycogen => D-Glucose  (vacuole)
   Genes: PAS_chr4_0579

2175. aldehyde dehydrogenase (2-methylbutanol, NAD), mitochondrial
   H+ + NADH + 2-Methylbutanal => NAD+ + 2-methyl-1-butanol  (mitochondrion)
   Genes: PAS_chr2-1_0472

2176. aldehyde dehydrogenase (isobutyl alcohol, NAD), mitochondrial
   H+ + NADH + 2-methylpropanal => NAD+ + Isobutyl alcohol  (mitochondrion)
   Genes: PAS_chr2-1_0472

2177. aldehyde dehydrogenase (isoamyl alcohol, NAD), mitochondrial
   H+ + NADH + 3-Methylbutanal => NAD+ + Isoamyl alcohol  (mitochondrion)
   Genes: PAS_chr2-1_0472

2178. aldehyde dehydrogenase (2-phenylethanol, NAD), mitochondrial
   H+ + NADH + Phenylacetaldehyde => NAD+ + 2-Phenylethanol  (mitochondrion)
   Genes: PAS_chr2-1_0472

2179. aldehyde dehydrogenase (tryptophol, NAD), mitochondrial
   H+ + NADH + Indole-3-acetaldehyde => NAD+ + Indole-3-ethanol  (mitochondrion)
   Genes: PAS_chr2-1_0472

2180. CoA hydrolase (peroxisomal)
   H2O + CoA => 2 H+ + Adenosine 3',5'-bisphosphate + Pantetheine 4'-phosphate  (peroxisome)
   Genes: PAS_chr3_0578

2181. phosphatidylinositol 4-kinase, nuclear, yeast-specifc
   ATP + phosphatidyl-1D-myo-inositol, yeast-specific => ADP + H+ + 1-Phosphatidyl-1D-myo-inositol 4-phosphate  (nucleus)
   Genes: PAS_chr1-4_0380

2182. sphingoid base-phosphate phosphatase (phytosphingosine 1-phosphate), endoplasmic reticulum
   H2O + Phytosphingosine 1-phosphate => Phosphate + Phytosphingosine  (endoplasmic reticulum)
   Genes: PAS_chr3_0597

2183. Ceramide-2 synthase (24C), endoplasmic reticular
   Tetracosanoyl-CoA + Phytosphingosine => H+ + CoA + Phytoceramide(C18:C24)  (endoplasmic reticulum)
   Genes: PAS_chr1-1_0358

2184. alkaline ceramidase (ceramide-2), endoplasmic reticulum
   H+ + CoA + Phytoceramide(C18:C24) => Tetracosanoyl-CoA + Phytosphingosine  (endoplasmic reticulum)
   Genes: PAS_chr2-2_0252

2185. Ceramide-2 synthase (24C), endoplasmic reticular
   Tetracosanoyl-CoA + Phytosphingosine => H+ + CoA + Phytoceramide(C18:C24)  (endoplasmic reticulum)
   Genes: PAS_chr2-2_0252

2186. Ceramide-2 synthase (26C), endoplasmic reticular
   Hexacosanoyl-CoA + Phytosphingosine => H+ + CoA + Phytoceramide(C18:C26)  (endoplasmic reticulum)
   Genes: PAS_chr1-1_0358

2187. alkaline ceramidase (ceramide-2), endoplasmic reticulum
   H+ + CoA + Phytoceramide(C18:C26) => Hexacosanoyl-CoA + Phytosphingosine  (endoplasmic reticulum)
   Genes: PAS_chr2-2_0252

2188. Ceramide-1 synthase (26C), endoplasmic reticular
   Sphinganine + Hexacosanoyl-CoA => H+ + CoA + Ceramide-1 (Sphinganine:n-C26:0)  (endoplasmic reticulum)
   Genes: PAS_chr1-1_0358

2189. alkaline ceramidase (ceramide-1), endoplasmic reticulum
   H+ + CoA + Ceramide-1 (Sphinganine:n-C26:0) => Sphinganine + Hexacosanoyl-CoA  (endoplasmic reticulum)
   Genes: PAS_chr2-2_0252

2190. Ceramide-1 synthase (26C), endoplasmic reticular
   Sphinganine + Hexacosanoyl-CoA => H+ + CoA + Ceramide-1 (Sphinganine:n-C26:0)  (endoplasmic reticulum)
   Genes: PAS_chr2-2_0252

2191. Ceramide-2 synthase (26C), endoplasmic reticular
   Hexacosanoyl-CoA + Phytosphingosine => H+ + CoA + Phytoceramide(C18:C26)  (endoplasmic reticulum)
   Genes: PAS_chr2-2_0252

2192. PAS_chr1-1_0459_GPI_C26 saturated acyl chain is transferred to the sn-2 position_Gup1p
   Hexacosanoyl-CoA + PAS_chr1-1_0459_GPI_G3 => H+ + CoA + PAS_chr1-1_0459_GPI_G4  (endoplasmic reticulum)

2193. PAS_chr1-1_0459_GPI_the lipid moiety is further changed to ceramide consisting of PHS with a hydroxy-C26 fatty acid_Cwh43p_Las21p_Mcd4p_complex
   Ceramide 3 Phytosphingosinen C260OH C44H89NO5 + PAS_chr1-1_0459_GPI_G4 => 1,2-Diacylglycerol, yeast-specific + PAS_chr1-1_0459_GPI_G5  (endoplasmic reticulum)

2194. M4B phosphoethanolaminyl transferase, endoplasmic reticulum
   1,2-Diacylglycerol, yeast-specific + (GlcN)1 (Ino(acyl)-P)1 (Man)4 (EtN)3 (P)3 => phosphatidylethanolamine, yeast-specific + (GlcN)1 (Ino(acyl)-P)1 (Man)4 (EtN)2 (P)2  (endoplasmic reticulum)
   Genes: PAS_chr2-2_0076

2195. M4B phosphoethanolaminyl transferase, endoplasmic reticulum
   phosphatidylethanolamine, yeast-specific + (GlcN)1 (Ino(acyl)-P)1 (Man)4 (EtN)2 (P)2 => 1,2-Diacylglycerol, yeast-specific + (GlcN)1 (Ino(acyl)-P)1 (Man)4 (EtN)3 (P)3  (endoplasmic reticulum)
   Genes: PAS_chr2-2_0076

2196. M4C phosphoethanolaminyl transferase, endoplasmic reticulum
   1,2-Diacylglycerol, yeast-specific + (GlcN)1 (Ino(acyl)-P)1 (Man)4 (EtN)2 (P)2 => phosphatidylethanolamine, yeast-specific + G00140  (endoplasmic reticulum)
   Genes: PAS_chr1-4_0381

2197. Phosphatidylinositol glycan
   Dolichyl phosphate + H+ + G00140 => Dolichyl phosphate D-mannose + G00149  (endoplasmic reticulum)
   Genes: PAS_chr3_0929

2198. GPI-anchor assembly, step 5
   Dolichyl phosphate D-mannose + 6-(alpha-D-glucosaminyl)-O-acyl-1-phosphatidyl-1D-myo-inositol => Dolichyl phosphate + 6-O-(alpha-D-mannosyl-(1-4)-alpha-D-glucosaminyl)-O-acyl-1-phosphatidyl-1D-myo-inositol  (endoplasmic reticulum)

2199. GPI-anchor assembly, step 6
   phosphatidylethanolamine, yeast-specific + 6-O-(alpha-D-mannosyl-(1-4)-alpha-D-glucosaminyl)-O-acyl-1-phosphatidyl-1D-myo-inositol => 1,2-Diacylglycerol, yeast-specific + 6-O-{2-O-((2-aminoethyl)phosphoryl)-alpha-D-mannosyl-(1-4)-alpha-D-glucosaminyl}-O-acyl-1-phosphatidyl-1D-myo-inositol  (endoplasmic reticulum)

2200. GPI-anchor assembly, step 7
   Dolichyl phosphate D-mannose + 6-O-{2-O-((2-aminoethyl)phosphoryl)-alpha-D-mannosyl-(1-4)-alpha-D-glucosaminyl}-O-acyl-1-phosphatidyl-1D-myo-inositol => Dolichyl phosphate + 6-O-{alpha-D-mannosyl-(1-6)-2-O-((2-aminoethyl)phosphoryl)-alpha-D-mannosyl-(1-4)-alpha-D-glucosaminyl}-O-acyl-1-phosphatidyl-1D-myo-inositol  (endoplasmic reticulum)

2201. GPI-anchor assembly, step 8
   Dolichyl phosphate D-mannose + 6-O-{alpha-D-mannosyl-(1-6)-2-O-((2-aminoethyl)phosphoryl)-alpha-D-mannosyl-(1-4)-alpha-D-glucosaminyl}-O-acyl-1-phosphatidyl-1D-myo-inositol => Dolichyl phosphate + 6-O-{alpha-D-mannosyl-(1-2)-alpha-D-mannosyl-(1-6)-2-O-((2-aminoethyl)phosphoryl)-alpha-D-mannosyl-(1-4)-alpha-D-glucosaminyl}-O-acyl-1-phosphatidyl-1D-myo-inositol  (endoplasmic reticulum)

2202. GPI-anchor assembly, step 9
   Dolichyl phosphate D-mannose + 6-O-{alpha-D-mannosyl-(1-2)-alpha-D-mannosyl-(1-6)-2-O-((2-aminoethyl)phosphoryl)-alpha-D-mannosyl-(1-4)-alpha-D-glucosaminyl}-O-acyl-1-phosphatidyl-1D-myo-inositol => Dolichyl phosphate + 6-O-alpha-D-mannosyl-(1-2)-{alpha-D-mannosyl-(1-2)-alpha-D-mannosyl-(1-6)-2-O-((2-aminoethyl)phosphoryl)-alpha-D-mannosyl-(1-4)-alpha-D-glucosaminyl}-O-acyl-1-phosphatidyl-1D-myo-inositol  (endoplasmic reticulum)

2203. GPI-anchor assembly, step 10
   phosphatidylethanolamine, yeast-specific + 6-O-alpha-D-mannosyl-(1-2)-{alpha-D-mannosyl-(1-2)-alpha-D-mannosyl-(1-6)-2-O-((2-aminoethyl)phosphoryl)-alpha-D-mannosyl-(1-4)-alpha-D-glucosaminyl}-O-acyl-1-phosphatidyl-1D-myo-inositol => 1,2-Diacylglycerol, yeast-specific + 6-O-alpha-D-mannosyl-(1-2)-{alpha-D-mannosyl-2-O-((2-aminoethyl)phosphoryl)-(1-2)-alpha-D-mannosyl-(1-6)-2-O-((2-aminoethyl)phosphoryl)-alpha-D-mannosyl-(1-4)-alpha-D-glucosaminyl}-O-acyl-1-phosphatidyl-1D-myo-inositol  (endoplasmic reticulum)

2204. GPI-anchor assembly, step 11
   phosphatidylethanolamine, yeast-specific + 6-O-alpha-D-mannosyl-(1-2)-{alpha-D-mannosyl-2-O-((2-aminoethyl)phosphoryl)-(1-2)-alpha-D-mannosyl-(1-6)-2-O-((2-aminoethyl)phosphoryl)-alpha-D-mannosyl-(1-4)-alpha-D-glucosaminyl}-O-acyl-1-phosphatidyl-1D-myo-inositol => 1,2-Diacylglycerol, yeast-specific + 6-O-2-O-((2-aminoethyl)phosphoryl)-alpha-D-mannosyl-(1-2)-{alpha-D-mannosyl-2-O-((2-aminoethyl)phosphoryl)-(1-2)-alpha-D-mannosyl-(1-6)-2-O-((2-aminoethyl)phosphoryl)-alpha-D-mannosyl-(1-4)-alpha-D-glucosaminyl}-O-acyl-1-phosphatidyl-1D-myo-inositol  (endoplasmic reticulum)

2205. PAS_chr1-1_0459_GPI_the luminal part of the protein is attached to a GPI anchor via a phosphoethanolaminethe luminal part of the protein is attached to a GPI anchor via a phosphoethanolamine_GPIR_complex
   6-O-2-O-((2-aminoethyl)phosphoryl)-alpha-D-mannosyl-(1-2)-{alpha-D-mannosyl-2-O-((2-aminoethyl)phosphoryl)-(1-2)-alpha-D-mannosyl-(1-6)-2-O-((2-aminoethyl)phosphoryl)-alpha-D-mannosyl-(1-4)-alpha-D-glucosaminyl}-O-acyl-1-phosphatidyl-1D-myo-inositol + PAS_chr1-1_0459 => H2O + PAS_chr1-1_0459_GPI_G1  (endoplasmic reticulum)

2206. PAS_chr1-1_0459_GPI_removes the acyl chain from the inositol_Bst1p
   PAS_chr1-1_0459_GPI_G1 => hdca + PAS_chr1-1_0459_GPI_G2  (endoplasmic reticulum)

2207. PAS_chr1-1_0459_GPI_removal of the unsaturated acyl chain at the sn-2 position of diacylglycerol to form lyso-GPI_Per1p
   H2O + PAS_chr1-1_0459_GPI_G2 => ocdcea + PAS_chr1-1_0459_GPI_G3  (endoplasmic reticulum)

2208. PAS_chr1-3_0226_GPI_the luminal part of the protein is attached to a GPI anchor via a phosphoethanolaminethe luminal part of the protein is attached to a GPI anchor via a phosphoethanolamine_GPIR_complex
   6-O-2-O-((2-aminoethyl)phosphoryl)-alpha-D-mannosyl-(1-2)-{alpha-D-mannosyl-2-O-((2-aminoethyl)phosphoryl)-(1-2)-alpha-D-mannosyl-(1-6)-2-O-((2-aminoethyl)phosphoryl)-alpha-D-mannosyl-(1-4)-alpha-D-glucosaminyl}-O-acyl-1-phosphatidyl-1D-myo-inositol + PAS_chr1-3_0226 => H2O + PAS_chr1-3_0226_GPI_G1  (endoplasmic reticulum)

2209. PAS_chr1-3_0226_GPI_removes the acyl chain from the inositol_Bst1p
   PAS_chr1-3_0226_GPI_G1 => hdca + PAS_chr1-3_0226_GPI_G2  (endoplasmic reticulum)

2210. PAS_chr1-3_0226_GPI_removal of the unsaturated acyl chain at the sn-2 position of diacylglycerol to form lyso-GPI_Per1p
   H2O + PAS_chr1-3_0226_GPI_G2 => ocdcea + PAS_chr1-3_0226_GPI_G3  (endoplasmic reticulum)

2211. PAS_chr1-3_0226_GPI_C26 saturated acyl chain is transferred to the sn-2 position_Gup1p
   Hexacosanoyl-CoA + PAS_chr1-3_0226_GPI_G3 => H+ + CoA + PAS_chr1-3_0226_GPI_G4  (endoplasmic reticulum)

2212. PAS_chr1-3_0226_GPI_the lipid moiety is further changed to ceramide consisting of PHS with a hydroxy-C26 fatty acid_Cwh43p_Las21p_Mcd4p_complex
   Ceramide 3 Phytosphingosinen C260OH C44H89NO5 + PAS_chr1-3_0226_GPI_G4 => 1,2-Diacylglycerol, yeast-specific + PAS_chr1-3_0226_GPI_G5  (endoplasmic reticulum)

2213. PAS_chr1-3_0226_GPI_removes a PEtN on the second mannose_Ted1p
   H2O + PAS_chr1-3_0226_GPI_G5 => ethamp + PAS_chr1-3_0226_GPI_G6  (endoplasmic reticulum)

2214. PAS_chr1-3_0226_GPI_G6_ERNG_NG_OSTC_complex ER N-glycosylation
   (Glc)3(GlcNAc)2(Man)9(PP-Dol)1 + PAS_chr1-3_0226_GPI_G6 => Dolichyl phosphate + PAS_chr1-3_0226_GPI_G6_G3M9  (endoplasmic reticulum)

2215. PAS_chr1-3_0226_GPI_G6_ERNG_FLI_NG_Cwh41p_complex ER Glycan trimming I
   H2O + PAS_chr1-3_0226_GPI_G6_G3M9 => D-Glucose + PAS_chr1-3_0226_GPI_G6_G2M9  (endoplasmic reticulum)

2216. PAS_chr1-3_0226_GPI_G6_ERNG_FLII_NG_Rot2p_complex ER Glycan trimming II
   H2O + PAS_chr1-3_0226_GPI_G6_G2M9 => D-Glucose + PAS_chr1-3_0226_GPI_G6_G1M9  (endoplasmic reticulum)

2217. PAS_chr1-3_0226_GPI_G6_ERNG_FLIII_NG_Rot2p_complex ER Glycan trimming III
   H2O + PAS_chr1-3_0226_GPI_G6_G1M9 => D-Glucose + PAS_chr1-3_0226_GPI_G6_M9  (endoplasmic reticulum)

2218. PAS_chr1-3_0226_GPI_G6_ERNG_FLIV_NG_Mns1p_complex ER demanosylation I
   H2O + PAS_chr1-3_0226_GPI_G6_M9 => D-Mannose + PAS_chr1-3_0226_GPI_G6_M8  (endoplasmic reticulum)

2219. PAS_chr1-3_0226_GPI_G6_M8_COPII_GPI_ERGL1C_sec_Sec12p_Sar1p_Sec23p_Sec24p_Emp24p_Erp1p_Erp2p_Erv25p_Bos1p_Bet1p_complex Pre budding complex forming for GPI-anchored proteins
   H2O + GTP + PAS_chr1-3_0226_GPI_G6_M8 => Phosphate + H+ + GDP + PAS_chr1-3_0226_GPI_G6_M8_GPI_G1_COP  (endoplasmic reticulum)

2220. PAS_chr1-3_0226_GPI_G6_M8_COPII_GPI_ERGL1C_sec_Sec12p_Sar1p_Shl23p_Lst1p_Emp24p_Erp1p_Erp2p_Erv25p_Bos1p_Bet1p_complex Pre budding complex forming for GPI-anchored proteins
   H2O + GTP + PAS_chr1-3_0226_GPI_G6_M8 => Phosphate + H+ + GDP + PAS_chr1-3_0226_GPI_G6_M8_GPI_G1_COP  (endoplasmic reticulum)

2221. PAS chr1-3 0226 GPI G6 M9 ERAD misfold sec Kar2p complex
   13 ATP + 13 H2O + PAS_chr1-3_0226_GPI_G6_M9 => 13 ADP + 13 Phosphate + 13 H+ + PAS_chr1-3_0226_GPI_G6_M9_misf  (endoplasmic reticulum)

2222. PAS chr1-3 0226 GPI G6 M9 ERAD2B
   PAS_chr1-3_0226_GPI_G6_M9_misf => PAS_chr1-3_0226_GPI_G6_M9_misf_G1  (endoplasmic reticulum)

2223. PAS_chr1-3_0226_GPI_G6_M9_ER demanosylation_s_ERAD3A_sec_Mns1p_complex
   H2O + PAS_chr1-3_0226_GPI_G6_M9_misf_G1 => D-Mannose + PAS_chr1-3_0226_GPI_G6_M9_misf_G2  (endoplasmic reticulum)

2224. PAS_chr1-3_0226_GPI_G6_M9_ERNG_FL_NG_Htm1p_Pdi1P complex ER demanosylation
   H2O + PAS_chr1-3_0226_GPI_G6_M9_misf_G2 => D-Mannose + PAS_chr1-3_0226_GPI_G6_M9_misf_G3  (endoplasmic reticulum)

2225. PAS chr1-3 0226 GPI G6 M9 GPImisfoldII
   H2O + PAS_chr1-3_0226_GPI_G6_M9_misf_G3 => 6-O-2-O-alpha-D-mannosyl-(1-2)-{alpha-D-mannosyl-2-O-((2-aminoethyl)phosphoryl)-(1-2)-alpha-D-mannosyl-(1-6)-2-O-((2-aminoethyl)phosphoryl)-alpha-D-mannosyl-(1-4)-alpha-D-glucosaminyl}-O-inositol-P-ceramide C (C26) + PAS_chr1-3_0226_GPI_G6_M9_misf_G4  (endoplasmic reticulum)

2226. PAS_chr1-1_0459_GPI_GPI transfer using sugar and lipid dispatched from misfolded GPI protein_GPIR_complex
   PAS_chr1-1_0459 + 6-O-2-O-alpha-D-mannosyl-(1-2)-{alpha-D-mannosyl-2-O-((2-aminoethyl)phosphoryl)-(1-2)-alpha-D-mannosyl-(1-6)-2-O-((2-aminoethyl)phosphoryl)-alpha-D-mannosyl-(1-4)-alpha-D-glucosaminyl}-O-inositol-P-ceramide C (C26) => H2O + PAS_chr1-1_0459_GPI_G6  (endoplasmic reticulum)

2227. PAS chr1-1 0459 GPI G6 ERAD misfold sec Kar2p complex
   7 ATP + 7 H2O + PAS_chr1-1_0459_GPI_G6 => 7 ADP + 7 Phosphate + 7 H+ + PAS_chr1-1_0459_GPI_G6_misf  (endoplasmic reticulum)

2228. PAS chr1-1 0459 GPI G6 ERAD2B
   PAS_chr1-1_0459_GPI_G6_misf => PAS_chr1-1_0459_GPI_G6_misf_G1  (endoplasmic reticulum)

2229. PAS_chr1-1_0459_GPI_G6_ER no real function3
   PAS_chr1-1_0459_GPI_G6_misf_G1 => PAS_chr1-1_0459_GPI_G6_misf_G2  (endoplasmic reticulum)

2230. PAS_chr1-1_0459_GPI_G6_ER no real function4
   PAS_chr1-1_0459_GPI_G6_misf_G2 => PAS_chr1-1_0459_GPI_G6_misf_G3  (endoplasmic reticulum)

2231. PAS chr1-1 0459 GPI G6 GPImisfoldII
   H2O + PAS_chr1-1_0459_GPI_G6_misf_G3 => 6-O-2-O-alpha-D-mannosyl-(1-2)-{alpha-D-mannosyl-2-O-((2-aminoethyl)phosphoryl)-(1-2)-alpha-D-mannosyl-(1-6)-2-O-((2-aminoethyl)phosphoryl)-alpha-D-mannosyl-(1-4)-alpha-D-glucosaminyl}-O-inositol-P-ceramide C (C26) + PAS_chr1-1_0459_GPI_G6_misf_G4  (endoplasmic reticulum)

2232. PAS_chr1-3_0226_GPI_GPI transfer using sugar and lipid dispatched from misfolded GPI protein_GPIR_complex
   6-O-2-O-alpha-D-mannosyl-(1-2)-{alpha-D-mannosyl-2-O-((2-aminoethyl)phosphoryl)-(1-2)-alpha-D-mannosyl-(1-6)-2-O-((2-aminoethyl)phosphoryl)-alpha-D-mannosyl-(1-4)-alpha-D-glucosaminyl}-O-inositol-P-ceramide C (C26) + PAS_chr1-3_0226 => H2O + PAS_chr1-3_0226_GPI_G6  (endoplasmic reticulum)

2233. PAS_chr1-4_0064_GPI_GPI transfer using sugar and lipid dispatched from misfolded GPI protein_GPIR_complex
   6-O-2-O-alpha-D-mannosyl-(1-2)-{alpha-D-mannosyl-2-O-((2-aminoethyl)phosphoryl)-(1-2)-alpha-D-mannosyl-(1-6)-2-O-((2-aminoethyl)phosphoryl)-alpha-D-mannosyl-(1-4)-alpha-D-glucosaminyl}-O-inositol-P-ceramide C (C26) + PAS_chr1-4_0064 => H2O + PAS_chr1-4_0064_GPI_G6  (endoplasmic reticulum)

2234. PAS_chr1-4_0064_GPI_G6_ERNG_NG_OSTC_complex ER N-glycosylation
   (Glc)3(GlcNAc)2(Man)9(PP-Dol)1 + PAS_chr1-4_0064_GPI_G6 => Dolichyl phosphate + PAS_chr1-4_0064_GPI_G6_G3M9  (endoplasmic reticulum)

2235. PAS_chr1-4_0064_GPI_G6_ERNG_FLI_NG_Cwh41p_complex ER Glycan trimming I
   H2O + PAS_chr1-4_0064_GPI_G6_G3M9 => D-Glucose + PAS_chr1-4_0064_GPI_G6_G2M9  (endoplasmic reticulum)

2236. PAS_chr1-4_0064_GPI_G6_ERNG_FLII_NG_Rot2p_complex ER Glycan trimming II
   H2O + PAS_chr1-4_0064_GPI_G6_G2M9 => D-Glucose + PAS_chr1-4_0064_GPI_G6_G1M9  (endoplasmic reticulum)

2237. PAS_chr1-4_0064_GPI_G6_ERNG_FLIII_NG_Rot2p_complex ER Glycan trimming III
   H2O + PAS_chr1-4_0064_GPI_G6_G1M9 => D-Glucose + PAS_chr1-4_0064_GPI_G6_M9  (endoplasmic reticulum)

2238. PAS_chr1-4_0064_GPI_G6_ERNG_FLIV_NG_Mns1p_complex ER demanosylation I
   H2O + PAS_chr1-4_0064_GPI_G6_M9 => D-Mannose + PAS_chr1-4_0064_GPI_G6_M8  (endoplasmic reticulum)

2239. PAS_chr1-4_0064_GPI_G6_M8_COPII_GPI_ERGL1C_sec_Sec12p_Sar1p_Sec23p_Sec24p_Emp24p_Erp1p_Erp2p_Erv25p_Bos1p_Bet1p_complex Pre budding complex forming for GPI-anchored proteins
   H2O + GTP + PAS_chr1-4_0064_GPI_G6_M8 => Phosphate + H+ + GDP + PAS_chr1-4_0064_GPI_G6_M8_GPI_G1_COP  (endoplasmic reticulum)

2240. PAS_chr1-4_0064_GPI_G6_M8_COPII_GPI_ERGL1C_sec_Sec12p_Sar1p_Shl23p_Lst1p_Emp24p_Erp1p_Erp2p_Erv25p_Bos1p_Bet1p_complex Pre budding complex forming for GPI-anchored proteins
   H2O + GTP + PAS_chr1-4_0064_GPI_G6_M8 => Phosphate + H+ + GDP + PAS_chr1-4_0064_GPI_G6_M8_GPI_G1_COP  (endoplasmic reticulum)

2241. PAS chr1-4 0064 GPI G6 M9 ERAD misfold sec Kar2p complex
   13 ATP + 13 H2O + PAS_chr1-4_0064_GPI_G6_M9 => 13 ADP + 13 Phosphate + 13 H+ + PAS_chr1-4_0064_GPI_G6_M9_misf  (endoplasmic reticulum)

2242. PAS chr1-4 0064 GPI G6 M9 ERAD2B
   PAS_chr1-4_0064_GPI_G6_M9_misf => PAS_chr1-4_0064_GPI_G6_M9_misf_G1  (endoplasmic reticulum)

2243. PAS_chr1-4_0064_GPI_G6_M9_ER demanosylation_s_ERAD3A_sec_Mns1p_complex
   H2O + PAS_chr1-4_0064_GPI_G6_M9_misf_G1 => D-Mannose + PAS_chr1-4_0064_GPI_G6_M9_misf_G2  (endoplasmic reticulum)

2244. PAS_chr1-4_0064_GPI_G6_M9_ERNG_FL_NG_Htm1p_Pdi1P complex ER demanosylation
   H2O + PAS_chr1-4_0064_GPI_G6_M9_misf_G2 => D-Mannose + PAS_chr1-4_0064_GPI_G6_M9_misf_G3  (endoplasmic reticulum)

2245. PAS chr1-4 0064 GPI G6 M9 GPImisfoldII
   H2O + PAS_chr1-4_0064_GPI_G6_M9_misf_G3 => 6-O-2-O-alpha-D-mannosyl-(1-2)-{alpha-D-mannosyl-2-O-((2-aminoethyl)phosphoryl)-(1-2)-alpha-D-mannosyl-(1-6)-2-O-((2-aminoethyl)phosphoryl)-alpha-D-mannosyl-(1-4)-alpha-D-glucosaminyl}-O-inositol-P-ceramide C (C26) + PAS_chr1-4_0064_GPI_G6_M9_misf_G4  (endoplasmic reticulum)

2246. PAS_chr2-1_0257_GPI_GPI transfer using sugar and lipid dispatched from misfolded GPI protein_GPIR_complex
   6-O-2-O-alpha-D-mannosyl-(1-2)-{alpha-D-mannosyl-2-O-((2-aminoethyl)phosphoryl)-(1-2)-alpha-D-mannosyl-(1-6)-2-O-((2-aminoethyl)phosphoryl)-alpha-D-mannosyl-(1-4)-alpha-D-glucosaminyl}-O-inositol-P-ceramide C (C26) + PAS_chr2-1_0257 => H2O + PAS_chr2-1_0257_GPI_G6  (endoplasmic reticulum)

2247. PAS_chr2-1_0257_GPI_G6_OG_EROG_Pmt2p_Pmt5p_Pmt1p_Pmt6p_Pmt4p_complex ER O-glycosylation
   Dolichyl phosphate D-mannose + PAS_chr2-1_0257_GPI_G6 => Dolichyl phosphate + PAS_chr2-1_0257_GPI_G6_OG_M1  (endoplasmic reticulum)

2248. PAS_chr2-1_0257_GPI_G6_OG_M1_ERNG_NG_OSTC_complex ER N-glycosylation
   (Glc)3(GlcNAc)2(Man)9(PP-Dol)1 + PAS_chr2-1_0257_GPI_G6_OG_M1 => Dolichyl phosphate + PAS_chr2-1_0257_GPI_G6_OG_M1_G3M9  (endoplasmic reticulum)

2249. PAS_chr2-1_0257_GPI_G6_OG_M1_ERNG_FLI_NG_Cwh41p_complex ER Glycan trimming I
   H2O + PAS_chr2-1_0257_GPI_G6_OG_M1_G3M9 => D-Glucose + PAS_chr2-1_0257_GPI_G6_OG_M1_G2M9  (endoplasmic reticulum)

2250. PAS_chr2-1_0257_GPI_G6_OG_M1_ERNG_FLII_NG_Rot2p_complex ER Glycan trimming II
   H2O + PAS_chr2-1_0257_GPI_G6_OG_M1_G2M9 => D-Glucose + PAS_chr2-1_0257_GPI_G6_OG_M1_G1M9  (endoplasmic reticulum)

2251. PAS_chr2-1_0257_GPI_G6_OG_M1_ERNG_FLIII_NG_Rot2p_complex ER Glycan trimming III
   H2O + PAS_chr2-1_0257_GPI_G6_OG_M1_G1M9 => D-Glucose + PAS_chr2-1_0257_GPI_G6_OG_M1_M9  (endoplasmic reticulum)

2252. PAS_chr2-1_0257_GPI_G6_OG_M1_ERNG_FLIV_NG_Mns1p_complex ER demanosylation I
   H2O + PAS_chr2-1_0257_GPI_G6_OG_M1_M9 => D-Mannose + PAS_chr2-1_0257_GPI_G6_OG_M1_M8  (endoplasmic reticulum)

2253. PAS_chr2-1_0257_GPI_G6_OG_M1_M8_COPII_GPI_ERGL1C_sec_Sec12p_Sar1p_Sec23p_Sec24p_Emp24p_Erp1p_Erp2p_Erv25p_Bos1p_Bet1p_complex Pre budding complex forming for GPI-anchored proteins
   H2O + GTP + PAS_chr2-1_0257_GPI_G6_OG_M1_M8 => Phosphate + H+ + GDP + PAS_chr2-1_0257_GPI_G6_OG_M1_M8_GPI_G1_COP  (endoplasmic reticulum)

2254. PAS_chr2-1_0257_GPI_G6_OG_M1_M8_COPII_GPI_ERGL1C_sec_Sec12p_Sar1p_Shl23p_Lst1p_Emp24p_Erp1p_Erp2p_Erv25p_Bos1p_Bet1p_complex Pre budding complex forming for GPI-anchored proteins
   H2O + GTP + PAS_chr2-1_0257_GPI_G6_OG_M1_M8 => Phosphate + H+ + GDP + PAS_chr2-1_0257_GPI_G6_OG_M1_M8_GPI_G1_COP  (endoplasmic reticulum)

2255. PAS chr2-1 0257 GPI G6 OG M1 M9 ERAD misfold sec Kar2p complex
   11 ATP + 11 H2O + PAS_chr2-1_0257_GPI_G6_OG_M1_M9 => 11 ADP + 11 Phosphate + 11 H+ + PAS_chr2-1_0257_GPI_G6_OG_M1_M9_misf  (endoplasmic reticulum)

2256. PAS chr2-1 0257 GPI G6 OG M1 M9 ERAD2B
   PAS_chr2-1_0257_GPI_G6_OG_M1_M9_misf => PAS_chr2-1_0257_GPI_G6_OG_M1_M9_misf_G1  (endoplasmic reticulum)

2257. PAS_chr2-1_0257_GPI_G6_OG_M1_M9_ER demanosylation_s_ERAD3A_sec_Mns1p_complex
   H2O + PAS_chr2-1_0257_GPI_G6_OG_M1_M9_misf_G1 => D-Mannose + PAS_chr2-1_0257_GPI_G6_OG_M1_M9_misf_G2  (endoplasmic reticulum)

2258. PAS_chr2-1_0257_GPI_G6_OG_M1_M9_ERNG_FL_NG_Htm1p_Pdi1P complex ER demanosylation
   H2O + PAS_chr2-1_0257_GPI_G6_OG_M1_M9_misf_G2 => D-Mannose + PAS_chr2-1_0257_GPI_G6_OG_M1_M9_misf_G3  (endoplasmic reticulum)

2259. PAS chr2-1 0257 GPI G6 OG M1 M9 GPImisfoldII
   H2O + PAS_chr2-1_0257_GPI_G6_OG_M1_M9_misf_G3 => 6-O-2-O-alpha-D-mannosyl-(1-2)-{alpha-D-mannosyl-2-O-((2-aminoethyl)phosphoryl)-(1-2)-alpha-D-mannosyl-(1-6)-2-O-((2-aminoethyl)phosphoryl)-alpha-D-mannosyl-(1-4)-alpha-D-glucosaminyl}-O-inositol-P-ceramide C (C26) + PAS_chr2-1_0257_GPI_G6_OG_M1_M9_misf_G4  (endoplasmic reticulum)

2260. PAS_chr2-2_0160_GPI_GPI transfer using sugar and lipid dispatched from misfolded GPI protein_GPIR_complex
   6-O-2-O-alpha-D-mannosyl-(1-2)-{alpha-D-mannosyl-2-O-((2-aminoethyl)phosphoryl)-(1-2)-alpha-D-mannosyl-(1-6)-2-O-((2-aminoethyl)phosphoryl)-alpha-D-mannosyl-(1-4)-alpha-D-glucosaminyl}-O-inositol-P-ceramide C (C26) + PAS_chr2-2_0160 => H2O + PAS_chr2-2_0160_GPI_G6  (endoplasmic reticulum)

2261. PAS_chr2-2_0160_GPI_G6_ERNG_NG_OSTC_complex ER N-glycosylation
   (Glc)3(GlcNAc)2(Man)9(PP-Dol)1 + PAS_chr2-2_0160_GPI_G6 => Dolichyl phosphate + PAS_chr2-2_0160_GPI_G6_G3M9  (endoplasmic reticulum)

2262. PAS_chr2-2_0160_GPI_G6_ERNG_FLI_NG_Cwh41p_complex ER Glycan trimming I
   H2O + PAS_chr2-2_0160_GPI_G6_G3M9 => D-Glucose + PAS_chr2-2_0160_GPI_G6_G2M9  (endoplasmic reticulum)

2263. PAS_chr2-2_0160_GPI_G6_ERNG_FLII_NG_Rot2p_complex ER Glycan trimming II
   H2O + PAS_chr2-2_0160_GPI_G6_G2M9 => D-Glucose + PAS_chr2-2_0160_GPI_G6_G1M9  (endoplasmic reticulum)

2264. PAS_chr2-2_0160_GPI_G6_ERNG_FLIII_NG_Rot2p_complex ER Glycan trimming III
   H2O + PAS_chr2-2_0160_GPI_G6_G1M9 => D-Glucose + PAS_chr2-2_0160_GPI_G6_M9  (endoplasmic reticulum)

2265. PAS_chr2-2_0160_GPI_G6_ERNG_FLIV_NG_Mns1p_complex ER demanosylation I
   H2O + PAS_chr2-2_0160_GPI_G6_M9 => D-Mannose + PAS_chr2-2_0160_GPI_G6_M8  (endoplasmic reticulum)

2266. PAS_chr2-2_0160_GPI_G6_M8_COPII_GPI_ERGL1C_sec_Sec12p_Sar1p_Sec23p_Sec24p_Emp24p_Erp1p_Erp2p_Erv25p_Bos1p_Bet1p_complex Pre budding complex forming for GPI-anchored proteins
   H2O + GTP + PAS_chr2-2_0160_GPI_G6_M8 => Phosphate + H+ + GDP + PAS_chr2-2_0160_GPI_G6_M8_GPI_G1_COP  (endoplasmic reticulum)

2267. PAS_chr2-2_0160_GPI_G6_M8_COPII_GPI_ERGL1C_sec_Sec12p_Sar1p_Shl23p_Lst1p_Emp24p_Erp1p_Erp2p_Erv25p_Bos1p_Bet1p_complex Pre budding complex forming for GPI-anchored proteins
   H2O + GTP + PAS_chr2-2_0160_GPI_G6_M8 => Phosphate + H+ + GDP + PAS_chr2-2_0160_GPI_G6_M8_GPI_G1_COP  (endoplasmic reticulum)

2268. PAS chr2-2 0160 GPI G6 M9 ERAD misfold sec Kar2p complex
   12 ATP + 12 H2O + PAS_chr2-2_0160_GPI_G6_M9 => 12 ADP + 12 Phosphate + 12 H+ + PAS_chr2-2_0160_GPI_G6_M9_misf  (endoplasmic reticulum)

2269. PAS chr2-2 0160 GPI G6 M9 ERAD2B
   PAS_chr2-2_0160_GPI_G6_M9_misf => PAS_chr2-2_0160_GPI_G6_M9_misf_G1  (endoplasmic reticulum)

2270. PAS_chr2-2_0160_GPI_G6_M9_ER demanosylation_s_ERAD3A_sec_Mns1p_complex
   H2O + PAS_chr2-2_0160_GPI_G6_M9_misf_G1 => D-Mannose + PAS_chr2-2_0160_GPI_G6_M9_misf_G2  (endoplasmic reticulum)

2271. PAS_chr2-2_0160_GPI_G6_M9_ERNG_FL_NG_Htm1p_Pdi1P complex ER demanosylation
   H2O + PAS_chr2-2_0160_GPI_G6_M9_misf_G2 => D-Mannose + PAS_chr2-2_0160_GPI_G6_M9_misf_G3  (endoplasmic reticulum)

2272. PAS chr2-2 0160 GPI G6 M9 GPImisfoldII
   H2O + PAS_chr2-2_0160_GPI_G6_M9_misf_G3 => 6-O-2-O-alpha-D-mannosyl-(1-2)-{alpha-D-mannosyl-2-O-((2-aminoethyl)phosphoryl)-(1-2)-alpha-D-mannosyl-(1-6)-2-O-((2-aminoethyl)phosphoryl)-alpha-D-mannosyl-(1-4)-alpha-D-glucosaminyl}-O-inositol-P-ceramide C (C26) + PAS_chr2-2_0160_GPI_G6_M9_misf_G4  (endoplasmic reticulum)

2273. PAS_chr2-2_0346_GPI_GPI transfer using sugar and lipid dispatched from misfolded GPI protein_GPIR_complex
   6-O-2-O-alpha-D-mannosyl-(1-2)-{alpha-D-mannosyl-2-O-((2-aminoethyl)phosphoryl)-(1-2)-alpha-D-mannosyl-(1-6)-2-O-((2-aminoethyl)phosphoryl)-alpha-D-mannosyl-(1-4)-alpha-D-glucosaminyl}-O-inositol-P-ceramide C (C26) + PAS_chr2-2_0346 => H2O + PAS_chr2-2_0346_GPI_G6  (endoplasmic reticulum)

2274. PAS chr2-2 0346 GPI G6 ERAD misfold sec Kar2p complex
   3 ATP + 3 H2O + PAS_chr2-2_0346_GPI_G6 => 3 ADP + 3 Phosphate + 3 H+ + PAS_chr2-2_0346_GPI_G6_misf  (endoplasmic reticulum)

2275. PAS chr2-2 0346 GPI G6 ERAD2B
   PAS_chr2-2_0346_GPI_G6_misf => PAS_chr2-2_0346_GPI_G6_misf_G1  (endoplasmic reticulum)

2276. PAS_chr2-2_0346_GPI_G6_ER no real function3
   PAS_chr2-2_0346_GPI_G6_misf_G1 => PAS_chr2-2_0346_GPI_G6_misf_G2  (endoplasmic reticulum)

2277. PAS_chr2-2_0346_GPI_G6_ER no real function4
   PAS_chr2-2_0346_GPI_G6_misf_G2 => PAS_chr2-2_0346_GPI_G6_misf_G3  (endoplasmic reticulum)

2278. PAS chr2-2 0346 GPI G6 GPImisfoldII
   H2O + PAS_chr2-2_0346_GPI_G6_misf_G3 => 6-O-2-O-alpha-D-mannosyl-(1-2)-{alpha-D-mannosyl-2-O-((2-aminoethyl)phosphoryl)-(1-2)-alpha-D-mannosyl-(1-6)-2-O-((2-aminoethyl)phosphoryl)-alpha-D-mannosyl-(1-4)-alpha-D-glucosaminyl}-O-inositol-P-ceramide C (C26) + PAS_chr2-2_0346_GPI_G6_misf_G4  (endoplasmic reticulum)

2279. PAS_chr3_0291_GPI_GPI transfer using sugar and lipid dispatched from misfolded GPI protein_GPIR_complex
   6-O-2-O-alpha-D-mannosyl-(1-2)-{alpha-D-mannosyl-2-O-((2-aminoethyl)phosphoryl)-(1-2)-alpha-D-mannosyl-(1-6)-2-O-((2-aminoethyl)phosphoryl)-alpha-D-mannosyl-(1-4)-alpha-D-glucosaminyl}-O-inositol-P-ceramide C (C26) + PAS_chr3_0291 => H2O + PAS_chr3_0291_GPI_G6  (endoplasmic reticulum)

2280. PAS chr3 0291 GPI G6 ERAD misfold sec Kar2p complex
   9 ATP + 9 H2O + PAS_chr3_0291_GPI_G6 => 9 ADP + 9 Phosphate + 9 H+ + PAS_chr3_0291_GPI_G6_misf  (endoplasmic reticulum)

2281. PAS chr3 0291 GPI G6 ERAD2B
   PAS_chr3_0291_GPI_G6_misf => PAS_chr3_0291_GPI_G6_misf_G1  (endoplasmic reticulum)

2282. PAS_chr3_0291_GPI_G6_ER no real function3
   PAS_chr3_0291_GPI_G6_misf_G1 => PAS_chr3_0291_GPI_G6_misf_G2  (endoplasmic reticulum)

2283. PAS_chr3_0291_GPI_G6_ER no real function4
   PAS_chr3_0291_GPI_G6_misf_G2 => PAS_chr3_0291_GPI_G6_misf_G3  (endoplasmic reticulum)

2284. PAS chr3 0291 GPI G6 GPImisfoldII
   H2O + PAS_chr3_0291_GPI_G6_misf_G3 => 6-O-2-O-alpha-D-mannosyl-(1-2)-{alpha-D-mannosyl-2-O-((2-aminoethyl)phosphoryl)-(1-2)-alpha-D-mannosyl-(1-6)-2-O-((2-aminoethyl)phosphoryl)-alpha-D-mannosyl-(1-4)-alpha-D-glucosaminyl}-O-inositol-P-ceramide C (C26) + PAS_chr3_0291_GPI_G6_misf_G4  (endoplasmic reticulum)

2285. PAS_chr3_0306_GPI_GPI transfer using sugar and lipid dispatched from misfolded GPI protein_GPIR_complex
   6-O-2-O-alpha-D-mannosyl-(1-2)-{alpha-D-mannosyl-2-O-((2-aminoethyl)phosphoryl)-(1-2)-alpha-D-mannosyl-(1-6)-2-O-((2-aminoethyl)phosphoryl)-alpha-D-mannosyl-(1-4)-alpha-D-glucosaminyl}-O-inositol-P-ceramide C (C26) + PAS_chr3_0306 => H2O + PAS_chr3_0306_GPI_G6  (endoplasmic reticulum)

2286. PAS chr3 0306 GPI G6 ERAD misfold sec Kar2p complex
   15 ATP + 15 H2O + PAS_chr3_0306_GPI_G6 => 15 ADP + 15 Phosphate + 15 H+ + PAS_chr3_0306_GPI_G6_misf  (endoplasmic reticulum)

2287. PAS chr3 0306 GPI G6 ERAD2B
   PAS_chr3_0306_GPI_G6_misf => PAS_chr3_0306_GPI_G6_misf_G1  (endoplasmic reticulum)

2288. PAS_chr3_0306_GPI_G6_ER no real function3
   PAS_chr3_0306_GPI_G6_misf_G1 => PAS_chr3_0306_GPI_G6_misf_G2  (endoplasmic reticulum)

2289. PAS_chr3_0306_GPI_G6_ER no real function4
   PAS_chr3_0306_GPI_G6_misf_G2 => PAS_chr3_0306_GPI_G6_misf_G3  (endoplasmic reticulum)

2290. PAS chr3 0306 GPI G6 GPImisfoldII
   H2O + PAS_chr3_0306_GPI_G6_misf_G3 => 6-O-2-O-alpha-D-mannosyl-(1-2)-{alpha-D-mannosyl-2-O-((2-aminoethyl)phosphoryl)-(1-2)-alpha-D-mannosyl-(1-6)-2-O-((2-aminoethyl)phosphoryl)-alpha-D-mannosyl-(1-4)-alpha-D-glucosaminyl}-O-inositol-P-ceramide C (C26) + PAS_chr3_0306_GPI_G6_misf_G4  (endoplasmic reticulum)

2291. PAS_chr3_0369_GPI_GPI transfer using sugar and lipid dispatched from misfolded GPI protein_GPIR_complex
   6-O-2-O-alpha-D-mannosyl-(1-2)-{alpha-D-mannosyl-2-O-((2-aminoethyl)phosphoryl)-(1-2)-alpha-D-mannosyl-(1-6)-2-O-((2-aminoethyl)phosphoryl)-alpha-D-mannosyl-(1-4)-alpha-D-glucosaminyl}-O-inositol-P-ceramide C (C26) + PAS_chr3_0369 => H2O + PAS_chr3_0369_GPI_G6  (endoplasmic reticulum)

2292. PAS chr3 0369 GPI G6 ERAD misfold sec Kar2p complex
   13 ATP + 13 H2O + PAS_chr3_0369_GPI_G6 => 13 ADP + 13 Phosphate + 13 H+ + PAS_chr3_0369_GPI_G6_misf  (endoplasmic reticulum)

2293. PAS chr3 0369 GPI G6 ERAD2B
   PAS_chr3_0369_GPI_G6_misf => PAS_chr3_0369_GPI_G6_misf_G1  (endoplasmic reticulum)

2294. PAS_chr3_0369_GPI_G6_ER no real function3
   PAS_chr3_0369_GPI_G6_misf_G1 => PAS_chr3_0369_GPI_G6_misf_G2  (endoplasmic reticulum)

2295. PAS_chr3_0369_GPI_G6_ER no real function4
   PAS_chr3_0369_GPI_G6_misf_G2 => PAS_chr3_0369_GPI_G6_misf_G3  (endoplasmic reticulum)

2296. PAS chr3 0369 GPI G6 GPImisfoldII
   H2O + PAS_chr3_0369_GPI_G6_misf_G3 => 6-O-2-O-alpha-D-mannosyl-(1-2)-{alpha-D-mannosyl-2-O-((2-aminoethyl)phosphoryl)-(1-2)-alpha-D-mannosyl-(1-6)-2-O-((2-aminoethyl)phosphoryl)-alpha-D-mannosyl-(1-4)-alpha-D-glucosaminyl}-O-inositol-P-ceramide C (C26) + PAS_chr3_0369_GPI_G6_misf_G4  (endoplasmic reticulum)

2297. PAS_chr3_0467_GPI_GPI transfer using sugar and lipid dispatched from misfolded GPI protein_GPIR_complex
   6-O-2-O-alpha-D-mannosyl-(1-2)-{alpha-D-mannosyl-2-O-((2-aminoethyl)phosphoryl)-(1-2)-alpha-D-mannosyl-(1-6)-2-O-((2-aminoethyl)phosphoryl)-alpha-D-mannosyl-(1-4)-alpha-D-glucosaminyl}-O-inositol-P-ceramide C (C26) + PAS_chr3_0467 => H2O + PAS_chr3_0467_GPI_G6  (endoplasmic reticulum)

2298. PAS_chr3_0467_GPI_G6_ERNG_NG_OSTC_complex ER N-glycosylation
   (Glc)3(GlcNAc)2(Man)9(PP-Dol)1 + PAS_chr3_0467_GPI_G6 => Dolichyl phosphate + PAS_chr3_0467_GPI_G6_G3M9  (endoplasmic reticulum)

2299. PAS_chr3_0467_GPI_G6_ERNG_FLI_NG_Cwh41p_complex ER Glycan trimming I
   H2O + PAS_chr3_0467_GPI_G6_G3M9 => D-Glucose + PAS_chr3_0467_GPI_G6_G2M9  (endoplasmic reticulum)

2300. PAS_chr3_0467_GPI_G6_ERNG_FLII_NG_Rot2p_complex ER Glycan trimming II
   H2O + PAS_chr3_0467_GPI_G6_G2M9 => D-Glucose + PAS_chr3_0467_GPI_G6_G1M9  (endoplasmic reticulum)

2301. PAS_chr3_0467_GPI_G6_ERNG_FLIII_NG_Rot2p_complex ER Glycan trimming III
   H2O + PAS_chr3_0467_GPI_G6_G1M9 => D-Glucose + PAS_chr3_0467_GPI_G6_M9  (endoplasmic reticulum)

2302. PAS_chr3_0467_GPI_G6_ERNG_FLIV_NG_Mns1p_complex ER demanosylation I
   H2O + PAS_chr3_0467_GPI_G6_M9 => D-Mannose + PAS_chr3_0467_GPI_G6_M8  (endoplasmic reticulum)

2303. PAS_chr3_0467_GPI_G6_M8_COPII_GPI_ERGL1C_sec_Sec12p_Sar1p_Sec23p_Sec24p_Emp24p_Erp1p_Erp2p_Erv25p_Bos1p_Bet1p_complex Pre budding complex forming for GPI-anchored proteins
   H2O + GTP + PAS_chr3_0467_GPI_G6_M8 => Phosphate + H+ + GDP + PAS_chr3_0467_GPI_G6_M8_GPI_G1_COP  (endoplasmic reticulum)

2304. PAS_chr3_0467_GPI_G6_M8_COPII_GPI_ERGL1C_sec_Sec12p_Sar1p_Shl23p_Lst1p_Emp24p_Erp1p_Erp2p_Erv25p_Bos1p_Bet1p_complex Pre budding complex forming for GPI-anchored proteins
   H2O + GTP + PAS_chr3_0467_GPI_G6_M8 => Phosphate + H+ + GDP + PAS_chr3_0467_GPI_G6_M8_GPI_G1_COP  (endoplasmic reticulum)

2305. PAS chr3 0467 GPI G6 M9 ERAD misfold sec Kar2p complex
   13 ATP + 13 H2O + PAS_chr3_0467_GPI_G6_M9 => 13 ADP + 13 Phosphate + 13 H+ + PAS_chr3_0467_GPI_G6_M9_misf  (endoplasmic reticulum)

2306. PAS chr3 0467 GPI G6 M9 ERAD2B
   PAS_chr3_0467_GPI_G6_M9_misf => PAS_chr3_0467_GPI_G6_M9_misf_G1  (endoplasmic reticulum)

2307. PAS_chr3_0467_GPI_G6_M9_ER demanosylation_s_ERAD3A_sec_Mns1p_complex
   H2O + PAS_chr3_0467_GPI_G6_M9_misf_G1 => D-Mannose + PAS_chr3_0467_GPI_G6_M9_misf_G2  (endoplasmic reticulum)

2308. PAS_chr3_0467_GPI_G6_M9_ERNG_FL_NG_Htm1p_Pdi1P complex ER demanosylation
   H2O + PAS_chr3_0467_GPI_G6_M9_misf_G2 => D-Mannose + PAS_chr3_0467_GPI_G6_M9_misf_G3  (endoplasmic reticulum)

2309. PAS chr3 0467 GPI G6 M9 GPImisfoldII
   H2O + PAS_chr3_0467_GPI_G6_M9_misf_G3 => 6-O-2-O-alpha-D-mannosyl-(1-2)-{alpha-D-mannosyl-2-O-((2-aminoethyl)phosphoryl)-(1-2)-alpha-D-mannosyl-(1-6)-2-O-((2-aminoethyl)phosphoryl)-alpha-D-mannosyl-(1-4)-alpha-D-glucosaminyl}-O-inositol-P-ceramide C (C26) + PAS_chr3_0467_GPI_G6_M9_misf_G4  (endoplasmic reticulum)

2310. PAS_chr3_1236_GPI_GPI transfer using sugar and lipid dispatched from misfolded GPI protein_GPIR_complex
   6-O-2-O-alpha-D-mannosyl-(1-2)-{alpha-D-mannosyl-2-O-((2-aminoethyl)phosphoryl)-(1-2)-alpha-D-mannosyl-(1-6)-2-O-((2-aminoethyl)phosphoryl)-alpha-D-mannosyl-(1-4)-alpha-D-glucosaminyl}-O-inositol-P-ceramide C (C26) + PAS_chr3_1236 => H2O + PAS_chr3_1236_GPI_G6  (endoplasmic reticulum)

2311. PAS chr3 1236 GPI G6 ERAD misfold sec Kar2p complex
   5 ATP + 5 H2O + PAS_chr3_1236_GPI_G6 => 5 ADP + 5 Phosphate + 5 H+ + PAS_chr3_1236_GPI_G6_misf  (endoplasmic reticulum)

2312. PAS chr3 1236 GPI G6 ERAD2B
   PAS_chr3_1236_GPI_G6_misf => PAS_chr3_1236_GPI_G6_misf_G1  (endoplasmic reticulum)

2313. PAS_chr3_1236_GPI_G6_ER no real function3
   PAS_chr3_1236_GPI_G6_misf_G1 => PAS_chr3_1236_GPI_G6_misf_G2  (endoplasmic reticulum)

2314. PAS_chr3_1236_GPI_G6_ER no real function4
   PAS_chr3_1236_GPI_G6_misf_G2 => PAS_chr3_1236_GPI_G6_misf_G3  (endoplasmic reticulum)

2315. PAS chr3 1236 GPI G6 GPImisfoldII
   H2O + PAS_chr3_1236_GPI_G6_misf_G3 => 6-O-2-O-alpha-D-mannosyl-(1-2)-{alpha-D-mannosyl-2-O-((2-aminoethyl)phosphoryl)-(1-2)-alpha-D-mannosyl-(1-6)-2-O-((2-aminoethyl)phosphoryl)-alpha-D-mannosyl-(1-4)-alpha-D-glucosaminyl}-O-inositol-P-ceramide C (C26) + PAS_chr3_1236_GPI_G6_misf_G4  (endoplasmic reticulum)